One subsystem of AGORA2 Enterococcus faecalis E1Sol, a genome-scale metabolic model of Enterococcus faecalis E1Sol, version 2.01: 27 reactions and 30 genes.

reaction | equation | compartment | EC | gene rule | PMID
4-amino-4-deoxychorismate synthase | chorismate + L-glutamine → 4-amino-4-deoxychorismate + L-glutamate | cytosol | 2.6.1.85 | - | -
4-aminobenzoate synthase | 4-amino-4-deoxychorismate → 4-Aminobenzoate + H+ + Pyruvate | cytosol | 4.1.3.38 | WP_002387309.1 | -
dihydropteroate synthase | 2-Amino-4-hydroxy-6-hydroxymethyl-7,8-dihydropteridine + 4-Aminobenzoate → Dihydropteroate + H2O | cytosol | 2.5.1.15 | (EFJG_RS06525 or WP_025186879.1) or WP_002374853.1 | -
dihydrofolate synthase | ATP + Dihydropteroate + L-glutamate → ADP + 7,8-Dihydrofolate + H+ + phosphate | cytosol | 6.3.2.12 | 565647.5.329_11_19.peg | -
dihydrofolate reductase | 7,8-Dihydrofolate + NADP+ ⇌ Folate + NADPH | cytosol | 1.5.1.3 | WP_002360302.1 or WP_002373173.1 or EFJG_RS17720 | -
Dihydrofolate Reductase | 7,8-Dihydrofolate + H+ + NADPH ⇌ NADP+ + 5,6,7,8-Tetrahydrofolate | cytosol | 1.5.1.3 | 565647.5.1815_12.peg or 565647.5.664_12.peg | -
5-Formyltetrahydrofolate:L-glutamate N-formiminotransferase | 5-formyltetrahydrofolate(2-) + L-glutamate ⇌ H+ + N-Formyl-L-glutamate + 5,6,7,8-Tetrahydrofolate | cytosol | - | EFJG_RS07260 or WP_002368448.1 | -
TetrahydrofolateL-glutamate gamma-ligase (ADP-forming) | ATP + L-glutamate + 5,6,7,8-Tetrahydrofolate → ADP + H+ + phosphate + Tetrahydrofolyl-[Glu](2) | cytosol | 6.3.2.17 | 565647.5.329_11_19.peg | -
Formate-Tetrahydrofolate Ligase | ATP + Formate + 5,6,7,8-Tetrahydrofolate → 10-Formyltetrahydrofolate + ADP + phosphate | cytosol | 6.3.2.17 | WP_002371060.1 or EFJG_RS17035 | -
Folylpolyglutamate Synthetase (10Fthf) | 10-Formyltetrahydrofolate + ATP + 4 L-glutamate → 10-formyltetrahydrofolate-[Glu](5) + ADP + 3 H2O + H+ + phosphate | cytosol | 6.3.2.17 | EFJG_RS08080 and EFJG_RS08080 | -
Methenyltetrahydrofolate Cyclohydrolase | H2O + 5,10-Methenyltetrahydrofolate ⇌ 10-Formyltetrahydrofolate + H+ | cytosol | 3.5.4.9 | (EFJG_RS17035 or WP_002371060.1) or (EFJG_RS11170 and EFJG_RS11170) | -
Glutamate formiminotransferase (EC 2.1.2.5) @ Glutamate formyltransferase | 5-Formiminotetrahydrofolate + L-glutamate ⇌ N-Formimidoyl-L-glutamate + H+ + 5,6,7,8-Tetrahydrofolate | cytosol | 2.1.2.5 | EFJG_RS07260 or WP_002368448.1 | -
Glycine Cleavage System | Glycine + NAD+ + 5,6,7,8-Tetrahydrofolate → CO2 + 5,10-Methylenetetrahydrofolate + NADH + Ammonium | cytosol | 2.1.2.10 | WP_002374681.1 or EFJG_RS16780 | -
methylenetetrahydrofolate reductase NADPH2 | 5-Methyltetrahydrofolate + NADP+ ⇌ 2 H+ + 5,10-Methylenetetrahydrofolate + NADPH | cytosol | 1.5.1.20 | - | -
Methylenetetrahydrofolate Dehydrogenase (NADP) | 5,10-Methylenetetrahydrofolate + NADP+ ⇌ 5,10-Methenyltetrahydrofolate + NADPH | cytosol | 1.5.1.5 | EFJG_RS11170 and EFJG_RS11170 | -
aminomethyltransferase | 5-formyltetrahydrofolate(2-) + H+ ⇌ H2O + 5,10-Methenyltetrahydrofolate | cytosol | - | WP_002374681.1 or EFJG_RS16780 | -
rxn03005 | N2-Formyl-N1-(5-phospho-D-ribosyl)glycinamide + 2 H+ + 5,6,7,8-Tetrahydrofolate ⇌ N1-(5-Phospho-D-ribosyl)glycinamide + H2O + 5,10-Methenyltetrahydrofolate | cytosol | - | WP_002374681.1 or EFJG_RS16780 | -
dihydropteroate synthase | 2-Amino-4-hydroxy-6-hydroxymethyl-7,8-dihydropteridine diphosphate + 4-Aminobenzoate → Dihydropteroate + Diphosphate | cytosol | 2.5.1.15 | 565647.5.22.peg | -
alkaline phosphatase (Dihydroneopterin) | 7,8-dihydroneopterin 3-triphosphate(4-) + 3 H2O → Dihydroneopterin + 2 H+ + 3 phosphate | cytosol | 3.1.3.1 | WP_002374637.1 or EFJG_RS07960 or WP_002361096.1 | -
dihydroneopterin aldolase | Dihydroneopterin → 2-Amino-4-hydroxy-6-hydroxymethyl-7,8-dihydropteridine + glycolaldehyde | cytosol | 4.1.2.25 | 565647.5.18_7.peg | -
2-amino-4-hydroxy-6-hydroxymethyldihydropteridine diphosphokinase | 2-Amino-4-hydroxy-6-hydroxymethyl-7,8-dihydropteridine + ATP → 2-Amino-4-hydroxy-6-hydroxymethyl-7,8-dihydropteridine diphosphate + AMP + H+ | cytosol | 2.7.6.3 | 565647.5.19.peg | -
Meso-diaminopimelate D-dehydrogenase | meso-2,6-Diaminoheptanedioate + H2O + NADP+ ⇌ H+ + L-2-Amino-6-oxopimelate + NADPH + Ammonium | cytosol | 1.4.1.16 | 565647.5.1882.peg | -
5-Formethyltetrahydrofolate Cyclo-Ligase | 5-formyltetrahydrofolate(2-) + ATP → ADP + 5,10-Methenyltetrahydrofolate + phosphate | cytosol | 6.3.3.2 | EFJG_RS13265 or WP_002362346.1 | -
GTP 7, 8-8, 9-Dihydrolase | GTP + H2O → Formamidopyrimidine nucleoside triphosphate | cytosol | 3.5.4.16 | EFJG_RS06515 or (EFJG_RS19110 or WP_025187085.1) | -
Formamidopyrimidine Nucleoside Triphosphate 7, 8-8, 9-Dihydrolase | Formamidopyrimidine nucleoside triphosphate + H2O → 2,5-Diaminopyrimidine nucleoside triphosphate + Formate + H+ | cytosol | 3.5.4.16 | EFJG_RS06515 or (WP_025187085.1 or EFJG_RS19110) | -
GTP 7, 8-8, 9-Dihydrolase | 2,5-Diaminopyrimidine nucleoside triphosphate → 2,5-Diamino-6-(5-triphosphoryl-3,4-trihydroxy-2-oxopentyl)- amino-4-oxopyrimidine | cytosol | 3.5.4.16 | EFJG_RS06515 or (WP_025187085.1 or EFJG_RS19110) | -
2-Amino-4-Hydroxy-6- (Erythro-1, 2, 3-Trihydroxypropyl) Dihydropteridine Triphosphate 7, 8-8, 9-Dihydrolase | 7,8-dihydroneopterin 3-triphosphate(4-) + H2O → 2,5-Diamino-6-(5-triphosphoryl-3,4-trihydroxy-2-oxopentyl)- amino-4-oxopyrimidine | cytosol | 3.5.4.16 | EFJG_RS06515 or (EFJG_RS19110 or WP_025187085.1) | -

Genes: EFJG_RS07260, WP_002368448.1, WP_002387309.1, WP_002374637.1, EFJG_RS07960, WP_002361096.1, 565647.5.1882.peg, WP_002360302.1, WP_002373173.1, EFJG_RS17720, 565647.5.1815_12.peg, 565647.5.664_12.peg, 565647.5.329_11_19.peg, 565647.5.18_7.peg, EFJG_RS06525, WP_025186879.1, WP_002374853.1, 565647.5.22.peg, WP_002374681.1, EFJG_RS16780, EFJG_RS08080, EFJG_RS13265, WP_002362346.1, WP_002371060.1, EFJG_RS17035, 565647.5.19.peg, EFJG_RS11170, EFJG_RS06515, EFJG_RS19110, WP_025187085.1

Subsystem: Folate metabolism